One subsystem of SRR9220388.asm1 (Gibbons-Lab/2021_microbiome_course_data), a genome-scale metabolic model of an organism or community that the file does not name: 38 reactions and 48 genes.
The model file names no subsystems; reactions are grouped by the subsystem or pathway that their identifiers have in BiGG, VMH, KEGG or MetaCyc, so a group may be only a fragment of its pathway.

- D-Alanyl-D-alanine + H2O -> 2 D-Alanine in the cytosol. D-alanine-D-alanine dipeptidase (EC 3.4.13.22), encoded by k141_1071_13 or k141_2713_12.
- H2O + Two disacharide linked murein units, tripeptide crosslinked tetrapeptide (A2pm->D-ala) (middle of chain) -> Two linked disacharide tetrapeptide and tripeptide murein units (uncrosslinked, middle of chain) in the periplasm. Murein D,D-endopeptidase (murein3px4p) (periplasm), encoded by k141_2287_62 or k141_2403_113 or k141_2403_66 or k141_2713_18 or k141_2810_42 or k141_2889_210 or k141_786_77.
- Two linked disacharide tetrapeptide and tripeptide murein units (uncrosslinked, middle of chain) -> N-Acetyl-D-glucosamine(anhydrous)N-Acetylmuramyl-tripeptide + N-Acetyl-D-glucosamine(anhydrous)N-Acetylmuramyl-tetrapeptide in the periplasm. Murein lytic transglycosylase (murein4p3p) (periplasm), encoded by k141_1037_47 or k141_1644_16 or k141_2533_6 or k141_2541_10 or k141_3450_5 or k141_460_154 or k141_460_41 or k141_523_145 or k141_719_3.
- N-Acetyl-D-glucosamine(anhydrous)N-Acetylmuramyl-tripeptide + H2O -> L-alanine-D-glutamate-meso-2,6-diaminoheptanedioate + N-Acetyl-D-glucosamine(anhydrous)N-Acetylmuramic acid in the periplasm. N-Acetyl-D-glucosamine(anhydrous)N-Acetylmuramyl-tripeptide amidase (periplasm), encoded by k141_1500_33 or k141_2212_64 or k141_460_40 or k141_786_163.
- L-alanine-D-glutamate-meso-2,6-diaminoheptanedioate [periplasm] + ATP [cytosol] + H2O [cytosol] -> L-alanine-D-glutamate-meso-2,6-diaminoheptanedioate [cytosol] + ADP [cytosol] + H+ [cytosol] + Phosphate [cytosol]. Tripeptide (LalaDgluMdap) transport via ABC system (periplasm), encoded by k141_2403_115 or k141_2403_116 or k141_2403_117 or k141_2403_118 or (k141_2403_115 and k141_2403_116 and k141_2403_117 and k141_2403_118) or (k141_2541_63 and k141_2541_64 and k141_2541_65 and k141_2541_66 and k141_2541_67) or (k141_2541_64 and k141_2541_65 and k141_2541_66 and k141_2541_67 and k141_316_18).
- L-alanine-D-glutamate-meso-2,6-diaminoheptanedioate + H2O -> Meso-2,6-Diaminoheptanedioate + L-alanine-D-glutamate in the cytosol. L-alanyl-gamma-D-glutamyl-meso-diaminopimelate hydrolase, encoded by k141_316_22.
- L-alanine-D-glutamate <-> L-alanine-L-glutamate in the cytosol. L-alanyl-gamma-glutamate epimerase (EC 5.1.1.20), encoded by k141_316_23.
- L-alanine-L-glutamate + H2O -> L-Alanine + L-Glutamate in the cytosol. L-alanyl-gamma-L-glutamate peptidase (EC 3.4.13.18), encoded by k141_1500_121 or k141_1712_18 or k141_2212_2.
- L-alanine-D-glutamate-meso-2,6-diaminoheptanedioate + ATP + UDP-N-acetylmuramate -> ADP + H+ + Phosphate + UDP-N-acetylmuramoyl-L-alanyl-D-gamma-glutamyl-meso-2,6-diaminopimelate in the cytosol. UDP-N-acetylmuramate:L-alanyl-gamma-D-glutamyl-meso-diaminopimelate ligase, encoded by k141_1500_95.
- N-Acetyl-D-glucosamine(anhydrous)N-Acetylmuramic acid [periplasm] + H+ [periplasm] -> N-Acetyl-D-glucosamine(anhydrous)N-Acetylmuramic acid [cytosol] + H+ [cytosol]. GlcNAc-anhMurNAc transport in via proton symport (periplasm), encoded by k141_2953_66.
- N-Acetyl-D-glucosamine(anhydrous)N-Acetylmuramic acid + H2O -> N-Acetyl-D-glucosamine + 1,6-anhydrous-N-Acetylmuramate in the cytosol. N-Acetyl-D-glucosamine(anhydrous)N-Acetylmuramyl beta -1,4-N-acetylglucosaminidase, encoded by k141_1037_57 or k141_2953_101.
- N-Acetyl-D-glucosamine + ATP -> N-Acetyl-D-glucosamine 6-phosphate + ADP + H+ in the cytosol. N-acetylglucosamine kinase (EC 2.7.1.59), encoded by k141_1037_69.
- 1,6-anhydrous-N-Acetylmuramate + ATP + H2O -> N-acetylmuramate 6-phosphate + ADP + H+ in the cytosol. 1,6-anhydrous-N-Acetylmuramate kinase, encoded by k141_2287_77.
- N-Acetyl-D-glucosamine(anhydrous)N-Acetylmuramyl-tripeptide [periplasm] + H+ [periplasm] -> N-Acetyl-D-glucosamine(anhydrous)N-Acetylmuramyl-tripeptide [cytosol] + H+ [cytosol]. GlcNAc-anhMurNAc tripeptide transport in via proton symport (periplasm), encoded by k141_2953_66.
- N-Acetyl-D-glucosamine(anhydrous)N-Acetylmuramyl-tripeptide + H2O -> L-alanine-D-glutamate-meso-2,6-diaminoheptanedioate + N-Acetyl-D-glucosamine(anhydrous)N-Acetylmuramic acid in the cytosol. N-Acetyl-D-glucosamine(anhydrous)N-Acetylmuramyl-tripeptide amidase, encoded by k141_460_40 or k141_523_31.
- N-Acetyl-D-glucosamine(anhydrous)N-Acetylmuramyl-tripeptide + H2O -> N-Acetyl-D-glucosamine + 1,6-anhydrous-N-Acetylmuramyl-tripeptide in the cytosol. N-Acetyl-D-glucosamine(anhydrous)N-Acetylmuramyl-tripeptide beta -1,4-N-acetylglucosaminidase, encoded by k141_1037_57 or k141_2953_101.
- 1,6-anhydrous-N-Acetylmuramyl-tripeptide + H2O -> L-alanine-D-glutamate-meso-2,6-diaminoheptanedioate + 1,6-anhydrous-N-Acetylmuramate in the cytosol. Anhydrous-N-Acetylmuramyl-tripeptide amidase, encoded by k141_460_40 or k141_523_31.
- N-Acetyl-D-glucosamine(anhydrous)N-Acetylmuramyl-tetrapeptide + H2O -> L-alanine-D-glutamate-meso-2,6-diaminoheptanedioate-D-alanine + N-Acetyl-D-glucosamine(anhydrous)N-Acetylmuramic acid in the periplasm. N-Acetyl-D-glucosamine(anhydrous)N-Acetylmuramyl-tetrapeptide amidase (periplasm), encoded by k141_1500_33 or k141_2212_64 or k141_460_40 or k141_786_163.
- L-alanine-D-glutamate-meso-2,6-diaminoheptanedioate-D-alanine + H2O -> L-alanine-D-glutamate-meso-2,6-diaminoheptanedioate + D-Alanine in the periplasm. Tetrapeptide L,D-carboxypeptidase (periplasm), encoded by k141_2403_113.
- L-alanine-D-glutamate-meso-2,6-diaminoheptanedioate-D-alanine [periplasm] + ATP [cytosol] + H2O [cytosol] -> L-alanine-D-glutamate-meso-2,6-diaminoheptanedioate-D-alanine [cytosol] + ADP [cytosol] + H+ [cytosol] + Phosphate [cytosol]. Tetrapeptide (LalaDgluMdapDala) transport via ABC system (periplasm), encoded by k141_2403_115 or k141_2403_116 or k141_2403_117 or k141_2403_118 or (k141_2403_115 and k141_2403_116 and k141_2403_117 and k141_2403_118) or (k141_2541_64 and k141_2541_65 and k141_2541_66 and k141_2541_67) or (k141_2541_63 and k141_2541_64 and k141_2541_65 and k141_2541_66 and k141_2541_67).
- L-alanine-D-glutamate-meso-2,6-diaminoheptanedioate-D-alanine + H2O -> L-alanine-D-glutamate-meso-2,6-diaminoheptanedioate + D-Alanine in the cytosol. Tetrapeptide L,D-carboxypeptidase, encoded by k141_2541_9.
- L-alanine-D-glutamate-meso-2,6-diaminoheptanedioate-D-alanine + ATP + UDP-N-acetylmuramate -> ADP + H+ + Phosphate + UDP-N-acetylmuramoyl-L-alanyl-D-gamma-glutamyl-meso-2,6-diaminopimelate-D-alanine in the cytosol. UDP-N-acetylmuramate:L-alanyl-gamma-D-glutamyl-meso-diaminopimelate-D-alanine ligase, encoded by k141_1500_95.
- H2O + UDP-N-acetylmuramoyl-L-alanyl-D-gamma-glutamyl-meso-2,6-diaminopimelate-D-alanine -> D-Alanine + UDP-N-acetylmuramoyl-L-alanyl-D-gamma-glutamyl-meso-2,6-diaminopimelate in the cytosol. UDP-N-acetylmuramoyl-L-alanyl-D-gamma-glutamyl-meso-2,6-diaminopimelate-D-alanine L,D-carboxypeptidase, encoded by k141_2541_9.
- N-Acetyl-D-glucosamine(anhydrous)N-Acetylmuramyl-tetrapeptide + H2O -> D-Alanine + N-Acetyl-D-glucosamine(anhydrous)N-Acetylmuramyl-tripeptide in the periplasm. N-Acetyl-D-glucosamine(anhydrous)N-Acetylmuramyl-tetrapeptide L,D-carboxypeptidase (periplasmic), encoded by k141_2403_113.
- N-Acetyl-D-glucosamine(anhydrous)N-Acetylmuramyl-tetrapeptide [periplasm] + H+ [periplasm] -> N-Acetyl-D-glucosamine(anhydrous)N-Acetylmuramyl-tetrapeptide [cytosol] + H+ [cytosol]. GlcNAc-anhMurNAc tetrapeptide transport in via proton symport (periplasm), encoded by k141_2953_66.
- N-Acetyl-D-glucosamine(anhydrous)N-Acetylmuramyl-tetrapeptide + H2O -> L-alanine-D-glutamate-meso-2,6-diaminoheptanedioate-D-alanine + N-Acetyl-D-glucosamine(anhydrous)N-Acetylmuramic acid in the cytosol. N-Acetyl-D-glucosamine(anhydrous)N-Acetylmuramyl-tetrapeptide amidase, encoded by k141_460_40 or k141_523_31.
- N-Acetyl-D-glucosamine(anhydrous)N-Acetylmuramyl-tetrapeptide + H2O -> D-Alanine + N-Acetyl-D-glucosamine(anhydrous)N-Acetylmuramyl-tripeptide in the cytosol. N-Acetyl-D-glucosamine(anhydrous)N-Acetylmuramyl-tetrapeptide L,D-carboxypeptidase, encoded by k141_2541_9.
- N-Acetyl-D-glucosamine(anhydrous)N-Acetylmuramyl-tetrapeptide + H2O -> N-Acetyl-D-glucosamine + 1,6-anhydrous-N-Acetylmuramyl-tetrapeptide in the cytosol. N-Acetyl-D-glucosamine(anhydrous)N-Acetylmuramyl-tetrapeptide beta -1,4-N-acetylglucosaminidase, encoded by k141_1037_57 or k141_2953_101.
- 1,6-anhydrous-N-Acetylmuramyl-tetrapeptide + H2O -> L-alanine-D-glutamate-meso-2,6-diaminoheptanedioate-D-alanine + 1,6-anhydrous-N-Acetylmuramate in the cytosol. Anhydrous-N-Acetylmuramyl-tetrapeptide amidase, encoded by k141_460_40 or k141_523_31.
- 1,6-anhydrous-N-Acetylmuramyl-tetrapeptide + H2O -> D-Alanine + 1,6-anhydrous-N-Acetylmuramyl-tripeptide in the cytosol. Anhydrous-N-Acetylmuramyl-tetrapeptide L,D-carboxypeptidase, encoded by k141_2541_9.
- H2O + Two disacharide linked murein units, pentapeptide crosslinked tetrapeptide (A2pm->D-ala) (middle of chain) -> Two linked disacharide pentapeptide and tetrapeptide murein units (uncrosslinked, middle of chain) in the periplasm. Murein D,D-endopeptidase (murein5px4p) (periplasm), encoded by k141_2287_62 or k141_2403_113 or k141_2403_66 or k141_2713_18 or k141_2810_42 or k141_2889_210 or k141_786_77.
- H2O + Three disacharide linked murein units (tetrapeptide crosslinked tetrapeptide (A2pm->D-ala) & tetrapeptide corsslinked tetrapeptide (A2pm->D-ala)) (middle of chain) -> Three disacharide linked murein units (tetrapeptide crosslinked tetrapeptide (A2pm->D-ala), one uncrosslinked tetrapaptide) (middle of chain) in the periplasm. Murein D,D-endopeptidase (murein4px4px4p) (periplasm), encoded by k141_2287_62 or k141_2403_113 or k141_2403_66 or k141_2713_18 or k141_2810_42 or k141_2889_210 or k141_786_77.
- Three disacharide linked murein units (tetrapeptide crosslinked tetrapeptide (A2pm->D-ala), one uncrosslinked tetrapaptide) (middle of chain) -> N-Acetyl-D-glucosamine(anhydrous)N-Acetylmuramyl-tetrapeptide + Two disacharide linked murein units, tetrapeptide corsslinked tetrapeptide (A2pm->D-ala) (middle of chain) in the periplasm. Murein lytic transglycosylase (murein4px4p4p) (periplasm), encoded by k141_1037_47 or k141_1644_16 or k141_2533_6 or k141_2541_10 or k141_3450_5 or k141_460_154 or k141_460_41 or k141_523_145 or k141_719_3.
- H2O + Two disacharide linked murein units, tetrapeptide corsslinked tetrapeptide (A2pm->D-ala) (middle of chain) -> Two linked disacharide tetrapeptide murein units (uncrosslinked, middle of chain) in the periplasm. Murein D,D-endopeptidase (murein4px4p) (periplasm), encoded by k141_2287_62 or k141_2403_113 or k141_2403_66 or k141_2713_18 or k141_2810_42 or k141_2889_210 or k141_786_77.
- Two linked disacharide tetrapeptide murein units (uncrosslinked, middle of chain) -> 2 N-Acetyl-D-glucosamine(anhydrous)N-Acetylmuramyl-tetrapeptide in the periplasm. Murein lytic transglycosylase (murein4p4p) (periplasm), encoded by k141_1037_47 or k141_1644_16 or k141_2533_6 or k141_2541_10 or k141_3450_5 or k141_460_154 or k141_460_41 or k141_523_145 or k141_719_3.
- H2O + Two disacharide linked murein units, tripeptide crosslinked tripeptide (A2pm->A2pm) (middle of chain) -> Two linked disacharide tripeptide murein units (uncrosslinked, middle of chain) in the periplasm. Murein L,D-endopeptidase (murein3px3p) (periplasm), encoded by k141_2810_135 or k141_368_1 or k141_786_215 or k141_786_77.
- Two linked disacharide tripeptide murein units (uncrosslinked, middle of chain) -> 2 N-Acetyl-D-glucosamine(anhydrous)N-Acetylmuramyl-tripeptide in the periplasm. Murein lytic transglycosylase (murein3p3p) (periplasm), encoded by k141_1037_47 or k141_1644_16 or k141_2533_6 or k141_2541_10 or k141_3450_5 or k141_460_154 or k141_460_41 or k141_523_145 or k141_719_3.
- H2O + Two disacharide linked murein units, pentapeptide corsslinked tripeptide (A2pm->A2pm) (middle of chain) -> Two linked disacharide pentapeptide and tripeptide murein units (uncrosslinked, middle of chain) in the periplasm. Murein L,D-endopeptidase (murein5px3p) (periplasm), encoded by k141_2810_135 or k141_368_1 or k141_786_215 or k141_786_77.

Subsystem: Murein Recycling